KBase model GCF_000196675.1: Phenylalanine, tyrosine and tryptophan biosynthesis
Organism: Pseudonocardia benzenivorans CB1190
19 reactions and 21 genes.
The model file names no subsystems; reactions are grouped by the subsystem or pathway that their identifiers have in BiGG, VMH, KEGG or MetaCyc, so a group may be only a fragment of its pathway.

- NADP + Pretyrosine -> NADPH + CO2 + L-Tyrosine in the cytosol. L-arogenate:NADP+ oxidoreductase (EC 1.3.1.78, 1.3.1.79), encoded by PSED_RS01660. KEGG R00733.
- ATP + Shikimate <-> ADP + H+ + 3-phosphoshikimate in the cytosol. ATP:shikimate 3-phosphotransferase (EC 2.7.1.71), encoded by PSED_RS17645. KEGG R02412.
- Phosphoenolpyruvate + 3-phosphoshikimate <-> Phosphate + 5-O--1-Carboxyvinyl-3-phosphoshikimate in the cytosol. Phosphoenolpyruvate:3-phosphoshikimate 5-O-(1-carboxyvinyl)-transferase (EC 2.5.1.19), encoded by PSED_RS25740 and PSED_RS35330. KEGG R03460.
- 5-O--1-Carboxyvinyl-3-phosphoshikimate -> Phosphate + Chorismate in the cytosol. 5-O-(1-Carboxyvinyl)-3-phosphoshikimate phosphate-lyase (chorismate-forming) (EC 4.2.3.5), encoded by PSED_RS17650. KEGG R01714.
- L-Glutamine + Chorismate -> Pyruvate + L-Glutamate + H+ + Anthranilate in the cytosol. Chorismate pyruvate-lyase (amino-accepting) (EC 4.1.3.27), encoded by PSED_RS00535 and PSED_RS14320. KEGG R00986.
- Anthranilate + PRPP -> PPi + H+ + N-5-phosphoribosyl-anthranilate in the cytosol. N-(5-Phospho-D-ribosyl)anthranilate:pyrophosphate phosphoribosyl-transferase (EC 2.4.2.18), encoded by PSED_RS13810. KEGG R01073.
- N-5-phosphoribosyl-anthranilate -> 1-(2-carboxyphenylamino)-1-deoxyribulose 5-phosphate in the cytosol. N-(5-Phospho-beta-D-ribosyl)anthranilate ketol-isomerase (EC 5.3.1.24), no gene assigned. KEGG R03509.
- H+ + 1-(2-carboxyphenylamino)-1-deoxyribulose 5-phosphate -> H2O + CO2 + Indoleglycerol phosphate in the cytosol. 1-(2-Carboxyphenylamino)-1-deoxy-D-ribulose-5-phosphate carboxy-lyase(cyclizing) (EC 4.1.1.48), encoded by PSED_RS14330. KEGG R03508.
- Indoleglycerol phosphate <-> Glyceraldehyde3-phosphate + indol in the cytosol. (1S,2R)-1-C-(indol-3-yl)glycerol 3-phosphate D-glyceraldehyde-3-phosphate-lyase (EC 4.1.2.8, 4.2.1.20), encoded by PSED_RS14340 and PSED_RS14335. KEGG R02340.
- L-Serine + indol -> H2O + L-Tryptophan in the cytosol. L-serine hydro-lyase (adding indole; L-tryptophan-forming) (EC 4.2.1.122, 4.2.1.20), encoded by PSED_RS14340 and PSED_RS14335. KEGG R00674.
- Chorismate -> Prephenate in the cytosol. Chorismate pyruvatemutase (EC 5.4.99.5), encoded by PSED_RS19005 or (PSED_RS26595 and PSED_RS04190). KEGG R01715.
- H+ + Prephenate -> H2O + CO2 + Phenylpyruvate in the cytosol. prephenate hydro-lyase (decarboxylating; phenylpyruvate-forming) (EC 4.2.1.51, 4.2.1.91), encoded by PSED_RS00810. KEGG R01373.
- Oxaloacetate + Pretyrosine <-> L-Aspartate + Prephenate in the cytosol. L-arogenate:2-oxoglutarate aminotransferase (EC 2.6.1.57, 2.6.1.78), encoded by PSED_RS01160. KEGG R01731.
- NH3 + Chorismate -> H2O + Pyruvate + H+ + Anthranilate in the cytosol. chorismate pyruvate-lyase (amino-accepting; anthranilate-forming) (EC 4.1.3.27), encoded by PSED_RS00535 and PSED_RS14320. KEGG R00985.
- NADP + Shikimate <-> NADPH + H+ + 3-Dehydroshikimate in the cytosol. Shikimate:NADP+ 3-oxidoreductase (EC 1.1.1.25, 1.1.1.282), encoded by PSED_RS18180. KEGG R02413.
- H2O + Phosphoenolpyruvate + D-Erythrose4-phosphate -> Phosphate + DAHP in the cytosol. Phosphoenolpyruvate:D-erythrose-4-phosphate C-(1-carboxyvinyl)transferase (phosphate hydrolysing, 2-carboxy-2-oxoethyl-forming) (EC 2.5.1.54, 4.1.2.15), encoded by PSED_RS13900 and PSED_RS04970. KEGG R01826.
- DAHP -> Phosphate + 5-Dehydroquinate in the cytosol. 2-Dehydro-3-deoxy-D-arabino-heptonate 7-phosphate phosphate-lyase (cyclyzing) (EC 4.2.3.4), encoded by PSED_RS17635. KEGG R03083.
- 5-Dehydroquinate -> H2O + 3-Dehydroshikimate in the cytosol. 3-Dehydroquinate hydro-lyase (EC 4.2.1.10), encoded by PSED_RS18410. KEGG R03084.
- NAD + Pretyrosine -> NADH + CO2 + L-Tyrosine in the cytosol. L-arogenate:NAD+ oxidoreductase (EC 1.3.1.43, 1.3.1.79), encoded by PSED_RS01660. KEGG R00732.

Genes: PSED_RS14340, PSED_RS14335, PSED_RS01660, PSED_RS17645, PSED_RS17635, PSED_RS00535, PSED_RS14320, PSED_RS19005, PSED_RS26595, PSED_RS04190, PSED_RS18180, PSED_RS00810, PSED_RS17650, PSED_RS01160, PSED_RS13810, PSED_RS25740, PSED_RS35330, PSED_RS18410, PSED_RS13900, PSED_RS04970, PSED_RS14330